One subsystem of ModelinRefCondition_fmettrna (SystemsBioinformatics/cbmpy), a genome-scale metabolic model of an organism or community that the file does not name: 67 reactions.
The model file names no subsystems; reactions are grouped by the subsystem or pathway that their identifiers have in BiGG, VMH, KEGG or MetaCyc, so a group may be only a fragment of its pathway.

1. thiamine kinase, EC 2.7.1.89
   ATP + Thiamin => ADP + H+ + Thiamin monophosphate  (cytosol)

2. 4-amino-4-deoxychorismate synthase, EC 2.6.1.85
   L-Glutamine + chorismate => L-Glutamate + 4-amino-4-deoxychorismate  (cytosol)

3. 4-aminobenzoate synthase, EC 4.1.3.38
   4-amino-4-deoxychorismate => H+ + Pyruvate + 4-Aminobenzoate  (cytosol)

4. 1-deoxy-D-xylulose 5-phosphate synthase, EC 2.2.1.7
   H+ + Pyruvate + Glyceraldehyde 3-phosphate => CO2 + 1-deoxy-D-xylulose 5-phosphate  (cytosol)

5. thiazole phosphate synthesis
   ATP + L-Cysteine + 1-deoxy-D-xylulose 5-phosphate + L-Tyrosine => H+ + CO2 + H2O + Diphosphate + AMP + L-Alanine + 4-Hydroxy-benzyl alcohol + 4-Methyl-5-(2-phosphoethyl)-thiazole  (cytosol)

6. thiamine-phosphate diphosphorylase, EC 2.5.1.3
   H+ + 4-Methyl-5-(2-phosphoethyl)-thiazole + 2-Methyl-4-amino-5-hydroxymethylpyrimidine diphosphate => Diphosphate + Thiamin monophosphate  (cytosol)

7. 8-amino-7-oxononanoate synthase, EC 2.3.1.47
   H+ + L-Alanine + Pimeloyl-CoA <=> CO2 + Coenzyme A + 8-Amino-7-oxononanoate  (cytosol)

8. Pyridoxine 5'-phosphate synthase
   Nicotinamide adenine dinucleotide + 1-deoxy-D-xylulose 5-phosphate + O-Phospho-4-hydroxy-L-threonine => H+ + Nicotinamide adenine dinucleotide - reduced + CO2 + 2 H2O + Phosphate + Pyridoxine 5'-phosphate  (cytosol)

9. 1-deoxy-D-xylulose reductoisomerase, EC 1.1.1.267
   H+ + Nicotinamide adenine dinucleotide phosphate - reduced + 1-deoxy-D-xylulose 5-phosphate => Nicotinamide adenine dinucleotide phosphate + 2-C-methyl-D-erythritol 4-phosphate  (cytosol)

10. 2-C-methyl-D-erythritol 4-phosphate cytidylyltransferase, EC 2.7.7.60
   H+ + CTP + 2-C-methyl-D-erythritol 4-phosphate => Diphosphate + 4-(cytidine 5'-diphospho)-2-C-methyl-D-erythritol  (cytosol)

11. 4-(cytidine 5'-diphospho)-2-C-methyl-D-erythritol kinase, EC 2.7.1.148
   ATP + 4-(cytidine 5'-diphospho)-2-C-methyl-D-erythritol => ADP + H+ + 2-phospho-4-(cytidine 5'-diphospho)-2-C-methyl-D-erythritol  (cytosol)

12. 2-C-methyl-D-erythritol 2,4-cyclodiphosphate synthase, EC 4.6.1.12
   2-phospho-4-(cytidine 5'-diphospho)-2-C-methyl-D-erythritol => CMP + 2-C-methyl-D-erythritol 2,4-cyclodiphosphate  (cytosol)

13. Glutamyl-tRNA synthetase, EC 6.1.1, 6.1.1.17, 6.1.1.24
   ATP + L-Glutamate + tRNA (Glu) => Diphosphate + AMP + L-Glutamyl-tRNA(Glu)  (cytosol)

14. glutamyl-tRNA reductase, EC 1.2.1.70
   H+ + Nicotinamide adenine dinucleotide phosphate - reduced + L-Glutamyl-tRNA(Glu) => Nicotinamide adenine dinucleotide phosphate + L-Glutamate 1-semialdehyde + tRNA (Glu)  (cytosol)

15. gamma-glutamylcysteine synthetase, EC 6.3.2.2
   ATP + L-Glutamate + L-Cysteine => ADP + H+ + Phosphate + gamma-L-Glutamyl-L-cysteine  (cytosol)

16. glutathione synthetase, EC 6.3.2.3
   ATP + Glycine + gamma-L-Glutamyl-L-cysteine => ADP + H+ + Phosphate + Reduced glutathione  (cytosol)

17. dihydrofolate synthase, EC 6.3.2.12, 6.3.2.17
   ATP + L-Glutamate + Dihydropteroate => ADP + H+ + Phosphate + 7,8-Dihydrofolate  (cytosol)

18. dihydrofolate reductase, EC 1.5.1.3
   H+ + Nicotinamide adenine dinucleotide phosphate - reduced + 7,8-Dihydrofolate <=> Nicotinamide adenine dinucleotide phosphate + 5,6,7,8-Tetrahydrofolate  (cytosol)

19. aspartate 1-decarboxylase, EC 4.1.1.11, 4.1.1.15
   H+ + L-Aspartate => CO2 + beta-Alanine  (cytosol)

20. pantothenate synthase, EC 6.3.2.1
   ATP + beta-Alanine + (R)-Pantoate => H+ + Diphosphate + AMP + (R)-Pantothenate  (cytosol)

21. pantothenate kinase, EC 2.7.1.33
   ATP + (R)-Pantothenate => ADP + H+ + D-4'-Phosphopantothenate  (cytosol)

22. dephospho-CoA kinase, EC 2.7.1.24
   ATP + Dephospho-CoA => ADP + H+ + Coenzyme A  (cytosol)

23. isochorismate synthase, EC 5.4.4.2
   chorismate <=> Isochorismate  (cytosol)

24. 2-succinyl-6-hydroxy-2,4-cyclohexadiene 1-carboxylate synthase
   Isochorismate + Succinate semialdehyde-thiamin diphosphate anion => Pyruvate + Thiamine diphosphate + 2-Succinyl-6-hydroxy-2,4-cyclohexadiene-1-carboxylate  (cytosol)

25. O-succinylbenzoate-CoA synthase, EC 4.2.1.113
   2-Succinyl-6-hydroxy-2,4-cyclohexadiene-1-carboxylate => H2O + o-Succinylbenzoate  (cytosol)

26. o-succinylbenzoate-CoA ligase, EC 6.2.1.26
   ATP + Coenzyme A + o-Succinylbenzoate => Diphosphate + AMP + O-Succinylbenzoyl-CoA  (cytosol)

27. naphthoate synthase, EC 4.1.3.36
   O-Succinylbenzoyl-CoA => Coenzyme A + 1,4-Dihydroxy-2-naphthoate  (cytosol)

28. 2-oxoglutarate decarboxylase, EC 4.1.1.71
   H+ + 2-Oxoglutarate + Thiamine diphosphate => CO2 + Succinate semialdehyde-thiamin diphosphate anion  (cytosol)

29. nicotinamide-nucleotide adenylyltransferase, EC 2.7.7.1, 2.7.7.18
   ATP + H+ + NMN => Nicotinamide adenine dinucleotide + Diphosphate  (cytosol)

30. Biotin synthase, EC 2.8.1.6
   S-Adenosyl-L-methionine + Dethiobiotin + Sulfur => H+ + Biotin + 5'-Deoxyadenosine + L-Methionine  (cytosol)

31. isopentenyl-diphosphate D-isomerase, EC 5.3.3.2
   Isopentenyl diphosphate <=> Dimethylallyl diphosphate  (cytosol)

32. dimethylallyltranstransferase, EC 2.5.1.1
   Dimethylallyl diphosphate + Isopentenyl diphosphate => Diphosphate + Geranyl diphosphate  (cytosol)

33. geranyltranstransferase, EC 2.5.1.10
   Isopentenyl diphosphate + Geranyl diphosphate => Diphosphate + Farnesyl diphosphate  (cytosol)

34. Heme O synthase, EC 2.5.1.-
   H2O + Protoheme + Farnesyl diphosphate => Diphosphate + Heme O  (cytosol)

35. Heme A synthase, EC 1.3
   H2O + Heme O => 4 H+ + Heme A  (cytosol)

36. Adenosyl cobinamide phosphate guanyltransferase, EC 2.7.7.62
   H+ + Adenosyl cobinamide phosphate + GTP => Adenosine-GDP-cobinamide + Diphosphate  (cytosol)

37. Adenosylcobalamin 5'-phosphate synthase, EC 2.7.8.26
   Adenosine-GDP-cobinamide + N1-(alpha-D-ribosyl)-5,6-dimethylbenzimidazole => H+ + Adenosylcobalamin + GMP  (cytosol)

38. NAD nucleosidase, EC 3.2.2.5, 3.2.2.6, 3.5.1.-
   Nicotinamide adenine dinucleotide + H2O => H+ + ADPribose + Nicotinamide  (cytosol)

39. L-aspartate oxidase, EC 1.4.3.16
   O2 + L-Aspartate => H+ + Hydrogen peroxide + Iminoaspartate  (cytosol)

40. quinolinate synthase, EC 2.5.1.72
   Iminoaspartate + Dihydroxyacetone phosphate => 2 H2O + Phosphate + Quinolinate  (cytosol)

41. nicotinate-nucleotide diphosphorylase (carboxylating), EC 2.4.2.19
   2 H+ + 5-Phospho-alpha-D-ribose 1-diphosphate + Quinolinate => CO2 + Diphosphate + Nicotinate D-ribonucleotide  (cytosol)

42. 5-amino-6-(5-phosphoribosylamino)uracil reductase, EC 1.1.1.193
   H+ + Nicotinamide adenine dinucleotide phosphate - reduced + 5-Amino-6-(5'-phosphoribosylamino)uracil => Nicotinamide adenine dinucleotide phosphate + 5-Amino-6-(5'-phosphoribitylamino)uracil  (cytosol)

43. pyrimidine phosphatase, EC 3.1.3.-, 3.1.3.104
   H2O + 5-Amino-6-(5'-phosphoribitylamino)uracil => Phosphate + 4-(1-D-Ribitylamino)-5-aminouracil  (cytosol)

44. riboflavin synthase, EC 2.5.1.78, 2.5.1.9
   3,4-dihydroxy-2-butanone 4-phosphate + 4-(1-D-Ribitylamino)-5-aminouracil => 2 H2O + Phosphate + 6,7-Dimethyl-8-(1-D-ribityl)lumazine  (cytosol)

45. riboflavin synthase(b), EC 2.5.1.9
   2 6,7-Dimethyl-8-(1-D-ribityl)lumazine => Riboflavin + 4-(1-D-Ribitylamino)-5-aminouracil  (cytosol)

46. riboflavin kinase, EC 2.7.1.26
   ATP + Riboflavin => ADP + H+ + FMN  (cytosol)

47. FMN adenylyltransferase, EC 2.7.7.2
   ATP + H+ + FMN => Diphosphate + Flavin adenine dinucleotide oxidized  (cytosol)

48. 3,4-Dihydroxy-2-butanone-4-phosphate synthase, EC 4.1.99.12
   D-Ribulose 5-phosphate => H+ + 3,4-dihydroxy-2-butanone 4-phosphate + Formate  (cytosol)

49. phosphopantothenoylcysteine decarboxylase, EC 4.1.1.36
   H+ + N-((R)-4-Phosphopantothenoyl)-L-cysteine => CO2 + Pantetheine 4'-phosphate  (cytosol)

50. 3-methyl-2-oxobutanoate hydroxymethyltransferase, EC 2.1.2.11
   H2O + 3-Methyl-2-oxobutanoate + 5,10-Methylenetetrahydrofolate => 5,6,7,8-Tetrahydrofolate + 2-Dehydropantoate  (cytosol)

51. 2-dehydropantoate 2-reductase, EC 1.1.1.169
   H+ + Nicotinamide adenine dinucleotide phosphate - reduced + 2-Dehydropantoate => Nicotinamide adenine dinucleotide phosphate + (R)-Pantoate  (cytosol)

52. porphobilinogen synthase, EC 4.2.1.24
   2 5-Amino-4-oxopentanoate => H+ + 2 H2O + Porphobilinogen  (cytosol)

53. hydroxymethylbilane synthase, EC 2.5.1.61, 4.3.1.8
   H2O + 4 Porphobilinogen => 4 Ammonium + Hydroxymethylbilane  (cytosol)

54. uroporphyrinogen-III synthase, EC 4.2.1.75
   Hydroxymethylbilane => H2O + Uroporphyrinogen III  (cytosol)

55. uroporphyrinogen methyltransferase, EC 2.1.1.107
   2 S-Adenosyl-L-methionine + Uroporphyrinogen III => H+ + 2 S-Adenosyl-L-homocysteine + dihydrosirohydrochlorin  (cytosol)

56. uroporphyrinogen decarboxylase (uroporphyrinogen III), EC 4.1.1.37
   4 H+ + Uroporphyrinogen III => 4 CO2 + Coproporphyrinogen III  (cytosol)

57. coproporphyrinogen oxidase (O2 required), EC 1.3.3.3
   2 H+ + O2 + Coproporphyrinogen III => 2 CO2 + 2 H2O + Protoporphyrinogen IX  (cytosol)

58. protoporphyrinogen oxidase (aerobic), EC 1.3.3.4
   1.5 O2 + Protoporphyrinogen IX => 3 H2O + Protoporphyrin  (cytosol)

59. Ferrochelatase, EC 4.99.1.1
   Fe2+ + Protoporphyrin => 2 H+ + Protoheme  (cytosol)

60. Oxygen Independent coproporphyrinogen-III oxidase, EC 1.3.98.3, 1.3.99.22
   2 S-Adenosyl-L-methionine + Coproporphyrinogen III => 2 CO2 + 2 5'-Deoxyadenosine + 2 L-Methionine + Protoporphyrinogen IX  (cytosol)

61. pyridoxamine 5'-phosphate oxidase, EC 1.4.3.5
   O2 + H2O + Pyridoxamine 5'-phosphate => Ammonium + Hydrogen peroxide + Pyridoxal 5'-phosphate  (cytosol)

62. Octaprenyl-hydroxybenzoate decarboxylase, EC 4.1.1.98
   H+ + 3-Octaprenyl-4-hydroxybenzoate => CO2 + 2-Octaprenylphenol  (cytosol)

63. NAD kinase, EC 2.7.1.23
   ATP + Nicotinamide adenine dinucleotide => ADP + H+ + Nicotinamide adenine dinucleotide phosphate  (cytosol)

64. adenosylcobyric acid synthase (glutamine-hydrolysing), EC 6.3.5.10
   4 ATP + 4 H2O + Adenosyl cobyrinate diamide + 4 L-Glutamine => 4 ADP + 4 H+ + 4 Phosphate + 4 L-Glutamate + Adenosyl cobyrinate hexaamide, Adenosylcobyric acid  (cytosol)

65. GTP cyclohydrolase I, EC 3.5.4.16
   H2O + GTP => H+ + Formate + 2-Amino-4-hydroxy-6-(erythro-1,2,3-trihydroxypropyl)dihydropteridine triphosphate  (cytosol)

66. Dihydroneopterin triphosphate pyrophosphatase, EC 3.6.1.67
   H2O + 2-Amino-4-hydroxy-6-(erythro-1,2,3-trihydroxypropyl)dihydropteridine triphosphate => H+ + Diphosphate + Dihydroneopterin monophosphate  (cytosol)

67. Dihydroneopterin monophosphate dephosphorylase, EC 3.6.1, 3.6.1.-
   H2O + Dihydroneopterin monophosphate => Phosphate + Dihydroneopterin  (cytosol)

Subsystem: Cofactor and Prosthetic Group Biosynthesis